One subsystem of Fischerella-sp-NIES-3754 (paromita98/RECONSTRUCTION-OF-GENOME-SCALE-METABOLIC-MODEL), a genome-scale metabolic model of an organism or community that the file does not name: 3 reactions and 1 gene.

1. UDP-N-acetyl-D-glucosamine 2-epimerase, EC 5.1.3.14
   H2O + UDP-N-acetylglucosamine -> UDP + N-Acetyl-D-mannosamine  (cytosol)
   Genes: NZ_AP017305_1_1913368_1912274

2. UDP-N-acetyl-D-glucosamine 2-epimerase, EC 5.1.3.14
   UDP-N-acetylglucosamine <-> UDP-N-acetyl-D-mannosamine  (cytosol)
   Genes: NZ_AP017305_1_1913368_1912274

3. N-acetyl-D-mannosamine N-acetylmannosaminohydrolase, EC 5.1.3.14
   H2O + UDP-N-acetyl-D-mannosamine -> UDP + N-Acetyl-D-mannosamine  (cytosol)
   Genes: NZ_AP017305_1_1913368_1912274

Subsystem: Escherichia coli serotype O:85/Salmonella enterica serotype O:17 O antigen biosynthesis